MetaCyc:sulfate activation for sulfonation in an organism or community that the file does not name
Subsystem of Model Exported from COBRA Toolbox (emilpaulitz/PCM), a genome-scale metabolic model of an organism or community that the file does not name. It holds 6 reactions and 6 genes.

1. ATP sulfurylase (ATPSL_h_EXP_1), EC 2.7.7.4
   Adenosine 5-triphosphate + H+, proton + Sulfate + 5.67035 prot_G00744 → Diphosphate, Pyrophosphate + Adenosine 5-phosphosulfate  (chloroplast)
   Genes: ATAre_2_3G32020

2. ATP:adenylylsulfate 3'-phosphotransferase (R00509_EXP_1), EC 2.7.1.25
   Adenosine 5-triphosphate + 3 H+, proton + Adenosine 5-phosphosulfate + 0.165483 prot_Q43295 → Adenosine 5-diphosphate + 3'-Phosphoadenylyl sulfate  (chloroplast)
   Genes: At2g14750
   Note: Imported from aragem model, gpr from Uniprot

3. ATP:adenylylsulfate 3'-phosphotransferase (R00509_EXP_2), EC 2.7.1.25
   Adenosine 5-triphosphate + 3 H+, proton + Adenosine 5-phosphosulfate + 0.17765 prot_O49196 → Adenosine 5-diphosphate + 3'-Phosphoadenylyl sulfate  (chloroplast)
   Genes: At4g39940
   Note: Imported from aragem model, gpr from Uniprot

4. ATP:adenylylsulfate 3'-phosphotransferase (R00509_EXP_3), EC 2.7.1.25
   Adenosine 5-triphosphate + 3 H+, proton + Adenosine 5-phosphosulfate + 0.18925 prot_Q84JF0 → Adenosine 5-diphosphate + 3'-Phosphoadenylyl sulfate  (chloroplast)
   Genes: At5g67520
   Note: Imported from aragem model, gpr from Uniprot

5. ATP sulfurylase (ATPSL_h_EXP_2), EC 2.7.7.4
   Adenosine 5-triphosphate + H+, proton + Sulfate + 5.73776 prot_G01115 → Diphosphate, Pyrophosphate + Adenosine 5-phosphosulfate  (chloroplast)
   Genes: ATAre_2_4G21900

6. ATP sulfurylase (ATPSL_h_EXP_3), EC 2.7.7.4
   Adenosine 5-triphosphate + H+, proton + Sulfate + 5.76409 prot_G01213 → Diphosphate, Pyrophosphate + Adenosine 5-phosphosulfate  (chloroplast)
   Genes: ATAre_2_5G42580